Reactions with no subsystem in Geodermatophilus obscurus (strain ATCC 25078 / DSM 43160 / JCM 3152 / G-20) (part 4 of 5)
Subsystem of Path2Models BMID000000141838, a genome-scale metabolic model of Geodermatophilus obscurus (strain ATCC 25078 / DSM 43160 / JCM 3152 / G-20). It holds 719 reactions and 602 genes.

- H(+) + hydrogen peroxide + geranate ⇌ geranial + H2O + dioxygen in the intracellular. MNXR63445_i (EC 1.2.3.1), encoded by MetaCyc_GI00_172_MONOMER or MetaCyc_GI00_4721_MONOMER or MetaCyc_GI00_4984_MONOMER.
- H2O + dioxygen + heptanal ⇌ H(+) + hydrogen peroxide + heptanoate in the intracellular. MNXR23049_i (EC 1.2.3.1), encoded by MetaCyc_GI00_172_MONOMER or MetaCyc_GI00_4721_MONOMER or MetaCyc_GI00_4984_MONOMER.
- H(+) + 2-iminoacetate + hydrogen peroxide ⇌ glycine + dioxygen in the intracellular. MNXR22261_i (EC 1.4.3.19), encoded by MetaCyc_GI00_97_MONOMER.
- H2O + 4-hydroxy-2-nonenal-[Cys-Gly] conjugate ⇌ glycine + 4-hydroxy-2-nonenal-[L-Cys] conjugate in the intracellular. MNXR63160_i (EC 3.4.11.2), encoded by MetaCyc_GI00_1571_MONOMER.
- S-alkyl-L-cysteine + glycine ⇌ a [Cys-Gly]-S-conjugate + H2O in the intracellular. MNXR36124_i (EC 3.4.11.2), encoded by MetaCyc_GI00_1571_MONOMER.
- nitroethane + dioxygen ⇌ nitrite + acetaldehyde + MNXM9214_i in the intracellular. MNXR19333_i (EC 1.13.12.16), encoded by MetaCyc_GI00_3801_MONOMER or MetaCyc_GI00_4941_MONOMER.
- 2 H2O + acetaldehyde ⇌ hydrogen peroxide + ethanol in the intracellular. MNXR1047_i (EC 1.11.1.6), encoded by MetaCyc_GI00_227_MONOMER or MetaCyc_GI00_2153_MONOMER.
- H(+) + NADH(2-) + acetyl-CoA(4-) + acetaldehyde ⇌ CoA + acetoin + NAD(+) in the intracellular. acetyl-CoA:acetoin O-acetyltransferase (EC 2.3.1.190), no gene assigned.
- H(+) + NADH(2-) + ketone ⇌ a secondary alcohol + NAD(+) in the intracellular. Secondary_alcohol:NAD+ oxidoreductase (EC 1.1.1.1, 1.1.1.-), encoded by MetaCyc_GI00_2543_MONOMER.
- H(+) + NADH(2-) + 3-methoxy-4-hydroxyphenylglycolaldehyde ⇌ 3-methoxy-4-hydroxyphenylglycol + NAD(+) in the intracellular. MNXR21100_i (EC 1.1.1.1), encoded by MetaCyc_GI00_2543_MONOMER.
- 2 H(+) + dioxygen + L-tryptophan zwitterion ⇌ N-formylkynurenine in the intracellular. MNXR37809_i (EC 1.13.11.11, 1.13.11.52), encoded by MetaCyc_GI00_2323_MONOMER.
- H2O + N-formylkynurenine ⇌ 3 H(+) + L-kynurenine zwitterion + formate in the intracellular. MNXR37029_i (EC 3.5.1.9), encoded by MetaCyc_GI00_50_MONOMER.
- H2O + GTP ⇌ H(+) + formate + 7,8-dihydroneopterin 3'-triphosphate(4-) in the intracellular. GTP 7,8-8,9-dihydrolase (EC 3.5.4.16), encoded by MetaCyc_GI00_630_MONOMER.
- H(+) + N(2)-formyl-N(1)-(5-phospho-D-ribosyl)glycinamide(2-) + ADP + phosphate ⇌ ATP + formate + N(1)-(5-phospho-D-ribosyl)glycinamide(1-) in the intracellular. glycinamide ribonucleotide transformylase (EC 2.1.2.-), encoded by MetaCyc_GI00_4472_MONOMER.
- H2O + formyl-L-methionyl peptide ⇌ H(+) + formate + methionyl peptide in the intracellular. Formyl-L-methionyl peptide amidohydrolase (EC 3.5.1.88), encoded by MetaCyc_GI00_574_MONOMER or MetaCyc_GI00_1619_MONOMER or MetaCyc_GI00_3153_MONOMER.
- H(+) + formate + mycothiol ⇌ S-formylmycothiol + H2O in the intracellular. MNXR3633_i, no gene assigned.
- 2 H(+) + 2 dioxygen + 2 NADPH + L-phenylalanine ⇌ CO(2) + 3 H2O + N-benzylformamide + 2 NADP(+) in the intracellular. MNXR22623_i (EC 1.14.13.124), no gene assigned.
- H(+) + N,N-dihydroxy-L-phenylalaninate ⇌ CO(2) + H2O + N-benzylformamide in the intracellular. MNXR21898_i, no gene assigned.
- N-benzylformamide ⇌ (Z)-phenylacetaldoxime in the intracellular. MNXR21897_i, no gene assigned.
- H(+) + 2 H2O + (Z)-phenylacetaldoxime ⇌ NH4(+) + hydrogen peroxide + phenylacetaldehyde in the intracellular. MNXR63068_i, no gene assigned.
- 4 H(+) + H2O + 4 porphobilinogen(1-) ⇌ 4 H(+) + 4 NH4(+) + hydroxymethylbilane in the intracellular. MNXR37222_i (EC 2.5.1.61), encoded by MetaCyc_GI00_4635_MONOMER.
- H2O + uroporphyrinogen III(8-) ⇌ hydroxymethylbilane in the intracellular. MNXR32575_i (EC 4.2.1.75), encoded by MetaCyc_GI00_3076_MONOMER or MetaCyc_GI00_4634_MONOMER.
- H(+) + H2O + dioxygen + L-phenylalanine ⇌ CO(2) + NH4(+) + hydrogen peroxide + phenylacetaldehyde in the intracellular. MNXR23555_i, encoded by MetaCyc_GI00_3247_MONOMER.
- H(+) + CO(2) + deamino α-keto demethylphosphinothricin ⇌ phosphinomethylisomalate in the intracellular. MNXR21054_i, no gene assigned.
- phosphinomethylmalate ⇌ phosphinomethylisomalate in the intracellular. MNXR21053_i, encoded by MetaCyc_GI00_2859_MONOMER.
- H(+) + 1-carboxylatovinyl carboxylatophosphonate(3-) ⇌ CO(2) + 3-[hydroxy(oxido)phosphoranyl]pyruvate(2-) in the intracellular. 1-Carboxyvinyl carboxyphosphonate phosphorylmutase (decarboxylating) (EC 2.7.8.23), encoded by MetaCyc_GI00_1620_MONOMER.
- H(+) + a hexanoyl-[acp] + malonyl-CoA ⇌ CoA + CO(2) + a 3-oxo-octanoyl-[acp] in the intracellular. MNXR63793_i (EC 2.3.1.41), encoded by MetaCyc_GI00_148_MONOMER or MetaCyc_GI00_149_MONOMER or MetaCyc_GI00_3554_MONOMER.
- CO(2) + a 3-oxo-octanoyl-[acp] + holo-[acyl-carrier protein] ⇌ a malonyl-[acp] + a hexanoyl-[acp] in the intracellular. MNXR37881_i (EC 2.3.1.41), no gene assigned.
- a cis-delta11-C30:1-[acp] + a malonyl-[acp] ⇌ a cis-delta13-3-oxo-C32:1-[acp] + CO(2) + holo-[acyl-carrier protein] in the intracellular. MNXR64034_i (EC 2.3.1.41), no gene assigned.
- H(+) + a cis-delta13-3-oxo-C32:1-[acp] + NADPH ⇌ a cis-delta13-3-hydroxyC32:1-[acp] + NADP(+) in the intracellular. MNXR64039_i (EC 1.1.1.100), encoded by MetaCyc_GI00_2132_MONOMER.
- H(+) + a cis,cis-delta11,23-3-oxo-C42:2-[acp] + NADPH ⇌ a cis,cis-delta11,23-3-hydroxyC42:2-[acp] + NADP(+) in the intracellular. MNXR64075_i (EC 1.1.1.100), encoded by MetaCyc_GI00_2132_MONOMER.
- H(+) + NADPH + a 3-oxo-dodecanoyl-[acp] ⇌ a (R)-3-hydroxydodecanoyl-[acp] + NADP(+) in the intracellular. MNXR23874_i (EC 1.1.1.100), encoded by MetaCyc_GI00_2132_MONOMER.
- H(+) + a cis,cis-delta5,17-3-oxo-C36:2-[acp] + NADPH ⇌ a cis,cis-delta5,17-3-hydroxyC36:2[acp] + NADP(+) in the intracellular. MNXR64058_i (EC 1.1.1.100), encoded by MetaCyc_GI00_2132_MONOMER.
- H(+) + a cis,cis-delta17,35-3-oxo-C54:2-[acp] + NADPH ⇌ a cis,cis-delta17,35-3-hydroxyC54:2-[acp] + NADP(+) in the intracellular. MNXR64025_i (EC 1.1.1.100), encoded by MetaCyc_GI00_2132_MONOMER.
- H(+) + NADPH + a 3-oxo-decanoyl-[acp] ⇌ NADP(+) + an (R)-3-hydroxydecanoyl-[acp] in the intracellular. MNXR23871_i (EC 1.1.1.100), encoded by MetaCyc_GI00_2132_MONOMER.
- H2O + a trans-Δ2-decenoyl-[acp] ⇌ an (R)-3-hydroxydecanoyl-[acp] in the intracellular. MNXR20342_i (EC 4.2.1.59), no gene assigned.
- H(+) + a cis,cis-delta9,21-3-oxo-C40:2-[acp] + NADPH ⇌ a cis,cis-delta9,21-3-hydroxyC40:2-[acp] + NADP(+) in the intracellular. MNXR64037_i (EC 1.1.1.100), encoded by MetaCyc_GI00_2132_MONOMER.
- H(+) + NADPH + a 3-oxo-octanoyl-[acp] ⇌ a (R)-3-hydroxyoctanoyl-[acp] + NADP(+) in the intracellular. MNXR23868_i (EC 1.1.1.100), encoded by MetaCyc_GI00_2132_MONOMER.
- NADPH + a 3-oxo-behenoyl-[acp] ⇌ NADP(+) + a (R)-3-hydroxybehenoyl-[acp] in the intracellular. MNXR24442_i (EC 1.1.1.100), encoded by MetaCyc_GI00_2132_MONOMER.
- H(+) + a cis,cis-delta13,31-3-oxo-C50:2-[acp] + NADPH ⇌ a cis,cis-delta13,31-3-hydroxy C50:2-[acp] + NADP(+) in the intracellular. MNXR64011_i (EC 1.1.1.100), encoded by MetaCyc_GI00_2132_MONOMER.
- H(+) + NADPH + a 3-oxo-myristoyl-[acp] ⇌ NADP(+) + an (3R)-3-hydroxymyristoyl-[acp] in the intracellular. MNXR23878_i (EC 1.1.1.100), encoded by MetaCyc_GI00_2132_MONOMER.
- H(+) + a cis-delta7-3-oxo-C26:1-[acp] + NADPH ⇌ a cis-delta7-3-hydroxyC26:1-[acp] + NADP(+) in the intracellular. MNXR64052_i (EC 1.1.1.100), encoded by MetaCyc_GI00_2132_MONOMER.
- H(+) + phenylacetaldehyde + NADPH ⇌ 2-phenylethanol + NADP(+) in the intracellular. MNXR13501_i (EC 1.1.1.-, 1.1.1.1, 1.1.1.90), no gene assigned.
- H(+) + a cis,cis-delta9,27-3-oxo-C46:2-[acp] + NADPH ⇌ a cis,cis-delta9,27-3-hydroxyC46:2-[acp] + NADP(+) in the intracellular. MNXR64073_i (EC 1.1.1.100), encoded by MetaCyc_GI00_2132_MONOMER.
- H(+) + a cis,cis-delta15,27-3-oxo-C46:2-[acp] + NADPH ⇌ a cis,cis-delta15,27-3-hydroxyC46:2-[acp] + NADP(+) in the intracellular. MNXR64065_i (EC 1.1.1.100), encoded by MetaCyc_GI00_2132_MONOMER.
- H(+) + a cis,cis-delta19,37-3-oxo-C56:2-[acp] + NADPH ⇌ a cis,cis-delta19,37-3-hydroxy-C56:2-[acp] + NADP(+) in the intracellular. MNXR64059_i (EC 1.1.1.100), encoded by MetaCyc_GI00_2132_MONOMER.
- glycolaldehyde + H(+) + NADPH ⇌ ethylene glycol + NADP(+) in the intracellular. RXN-14023, encoded by MetaCyc_GI00_1748_MONOMER or MetaCyc_GI00_1749_MONOMER or MetaCyc_GI00_1943_MONOMER or MetaCyc_GI00_1967_MONOMER or MetaCyc_GI00_2220_MONOMER or MetaCyc_GI00_2244_MONOMER or MetaCyc_GI00_2423_MONOMER or MetaCyc_GI00_2857_MONOMER or MetaCyc_GI00_3660_MONOMER or MetaCyc_GI00_3882_MONOMER or MetaCyc_GI00_4244_MONOMER or MetaCyc_GI00_4444_MONOMER.
- H(+) + a 3-oxo-petroslinoyl-[acp] + NADPH ⇌ a (R)-3-hydroxypetroselinoyl-[acp] + NADP(+) in the intracellular. MNXR23888_i (EC 1.1.1.100), encoded by MetaCyc_GI00_2132_MONOMER.
- H(+) + a 3-oxo-glutaryl-[acp] methyl ester + NADPH ⇌ a 3R-hydroxyglutaryl-[acp] methyl ester + NADP(+) in the intracellular. MNXR21506_i (EC 1.1.1.100), encoded by MetaCyc_GI00_2132_MONOMER.
- H(+) + H(+) + apo-4'-lycopenoate + NADPH ⇌ apo-4'-lycopenal + H2O + NADP(+) in the intracellular. MNXR62516_i (EC 1.2.1.-), encoded by MetaCyc_GI00_1748_MONOMER or MetaCyc_GI00_1749_MONOMER or MetaCyc_GI00_1943_MONOMER or MetaCyc_GI00_1967_MONOMER or MetaCyc_GI00_2220_MONOMER or MetaCyc_GI00_2244_MONOMER or MetaCyc_GI00_2423_MONOMER or MetaCyc_GI00_2857_MONOMER or MetaCyc_GI00_3660_MONOMER or MetaCyc_GI00_3882_MONOMER or MetaCyc_GI00_4244_MONOMER or MetaCyc_GI00_4444_MONOMER.
- H(+) + a cis,cis-delta17,29-3-oxo-C48:2-[acp] + NADPH ⇌ a cis,cis-delta17,29-3-hydroxyC48:2-[acp] + NADP(+) in the intracellular. MNXR64079_i (EC 1.1.1.100), encoded by MetaCyc_GI00_2132_MONOMER.
- H(+) + a cis-delta9-3-oxo-C28:1-[acp] + NADPH ⇌ a cis-delta9-3-hydroxyC28:1-[acp] + NADP(+) in the intracellular. MNXR64035_i (EC 1.1.1.100), encoded by MetaCyc_GI00_2132_MONOMER.
- H(+) + a cis-delta11-3-oxo-C30:1-[acp] + NADPH ⇌ a cis-delta11-3-hydroxyC30:1-[acp] + NADP(+) in the intracellular. MNXR64021_i (EC 1.1.1.100), encoded by MetaCyc_GI00_2132_MONOMER.
- H(+) + a cis-delta21-3-oxo-C40:1-[acp] + NADPH ⇌ a cis-delta21-3-hydroxyC40:1-[acp] + NADP(+) in the intracellular. MNXR64043_i (EC 1.1.1.100), encoded by MetaCyc_GI00_2132_MONOMER.
- H(+) + a cis-delta19-3-oxo-C38:1-[acp] + NADPH ⇌ a cis-delta19-3-hydroxyC38:1-[acp] + NADP(+) in the intracellular. MNXR64012_i (EC 1.1.1.100), encoded by MetaCyc_GI00_2132_MONOMER.
- H(+) + a cis,cis-delta13,25-3-oxo-C44:2-[acp] + NADPH ⇌ a cis,cis-delta13,25-3-hydroxyC44:2-[acp] + NADP(+) in the intracellular. MNXR64031_i (EC 1.1.1.100), encoded by MetaCyc_GI00_2132_MONOMER.
- H(+) + a 3-oxo-cis-vaccenoyl-[acp] + NADPH ⇌ a (R)-3-hydroxy-cis-vaccenoyl-[acp] + NADP(+) in the intracellular. MNXR23892_i (EC 1.1.1.100), encoded by MetaCyc_GI00_2132_MONOMER.
- a (R)-3-hydroxy-cis-vaccenoyl-[acp] ⇌ a cis-vaccen-2-enoyl-[acp] + H2O in the intracellular. MNXR23893_i (EC 4.2.1.59), no gene assigned.
- H(+) + a 3-oxo-cis-Δ7-tetradecenoyl-[acp] + NADPH ⇌ a 3R-hydroxy cis Δ7-tetradecenoyl-[acp] + NADP(+) in the intracellular. MNXR20965_i (EC 1.1.1.100), encoded by MetaCyc_GI00_2132_MONOMER.
- a 3R-hydroxy cis Δ7-tetradecenoyl-[acp] ⇌ a trans-Δ3-cis-Δ7-tetradecenoyl-[acp] + H2O in the intracellular. MNXR20966_i (EC 4.2.1.59), no gene assigned.
- H(+) + a cis,cis-delta19,31-3-oxo-C50:2-[acp] + NADPH ⇌ a cis,cis-delta19,31-3-hydroxyC50:2-[acp] + NADP(+) in the intracellular. MNXR64091_i (EC 1.1.1.100), encoded by MetaCyc_GI00_2132_MONOMER.
- H(+) + a cis,cis-delta11,29-3-oxo-C48:2-[acp] + NADPH ⇌ a cis,cis-delta11,29-3-hydroxy C48:2-[acp] + NADP(+) in the intracellular. MNXR64085_i (EC 1.1.1.100), encoded by MetaCyc_GI00_2132_MONOMER.
- H(+) + a cis,cis-delta21,39-3-oxo-C58:2-[acp] + NADPH ⇌ a cis,cis-delta21,39-3-hydroxyC58:2-[acp] + NADP(+) in the intracellular. MNXR64074_i (EC 1.1.1.100), encoded by MetaCyc_GI00_2132_MONOMER.
- H(+) + a cis,cis-delta7,19-3-oxo-C38:2-[acp] + NADPH ⇌ a cis,cis-delta7,19-3-hydroxyC38:2-[acp] + NADP(+) in the intracellular. MNXR64040_i (EC 1.1.1.100), encoded by MetaCyc_GI00_2132_MONOMER.
- H(+) + a 3-oxo-pimelyl-[acp] methyl ester + NADPH ⇌ a 3R-hydroxypimelyl-[acp] methyl ester + NADP(+) in the intracellular. MNXR21510_i (EC 1.1.1.100), encoded by MetaCyc_GI00_2132_MONOMER.
- H(+) + NADPH + a 3-oxoacyl-[acp] ⇌ NADP(+) + a (3R)-3-hydroxyacyl-[acyl-carrier protein] in the intracellular. MNXR19616_i (EC 1.1.1.100), encoded by MetaCyc_GI00_2132_MONOMER.
- H2O + a trans-2-enoyl-[acyl-carrier protein] ⇌ a (3R)-3-hydroxyacyl-[acyl-carrier protein] in the intracellular. MNXR19611_i (EC 4.2.1.59), no gene assigned.
- H(+) + a cis,cis-delta5,23-3-oxo-C42:2-[acp] + NADPH ⇌ a cis,cis-delta5,23-3-hydroxyC42:2-[acp] + NADP(+) in the intracellular. MNXR64024_i (EC 1.1.1.100), encoded by MetaCyc_GI00_2132_MONOMER.
- H(+) + a cis,cis-delta15,33-3-oxo-C52:2-[acp] + NADPH ⇌ a cis,cis-delta15,33-3-hydroxy C52:2-[acp] + NADP(+) in the intracellular. MNXR64017_i (EC 1.1.1.100), encoded by MetaCyc_GI00_2132_MONOMER.
- H(+) + a 3-oxo-stearoyl-[acp] + NADPH ⇌ a (R)-3-hydroxystearoyl-[acp] + NADP(+) in the intracellular. MNXR23932_i (EC 1.1.1.100), no gene assigned.
- a trans-octadec-2-enoyl-[acp] + H2O ⇌ a (R)-3-hydroxystearoyl-[acp] in the intracellular. MNXR23933_i (EC 4.2.1.59), no gene assigned.
- H(+) + a cis,cis-delta7,25-3-oxo-C44:2-[acp] + NADPH ⇌ a cis,cis-delta7,25-3-hydroxyC44:2-[acp] + NADP(+) in the intracellular. MNXR64056_i (EC 1.1.1.100), encoded by MetaCyc_GI00_2132_MONOMER.
- H(+) + NADPH + a 3-oxo-docosapentaenoyl [acp] ⇌ NADP(+) + 3R-hydroxy-docosapentaenoyl [acp] in the intracellular. MNXR62742_i (EC 1.1.1.100), no gene assigned.
- H(+) + a 3-oxo-cis-Δ9-hexadecenoyl-[acp] + NADPH ⇌ a 3R-hydroxy cis Δ9-hexadecenoyl-[acp] + NADP(+) in the intracellular. MNXR20969_i (EC 1.1.1.100), no gene assigned.
- a 3R-hydroxy cis Δ9-hexadecenoyl-[acp] ⇌ a trans-Δ3-cis-Δ9-hexadecenoyl-[acp] + H2O in the intracellular. MNXR20970_i (EC 4.2.1.59), no gene assigned.
- H(+) + NADPH + a 3-oxo-hexanoyl-[acp] ⇌ an (R)-3-hydroxyhexanoyl-[acp] + NADP(+) in the intracellular. MNXR23864_i (EC 1.1.1.100), no gene assigned.
- H(+) + a cis-delta17-3-oxo-C36:1-[acp] + NADPH ⇌ a cis-delta17-3-hydroxyC36:1-[acp] + NADP(+) in the intracellular. MNXR64086_i (EC 1.1.1.100), no gene assigned.
- H(+) + NADPH + 3-oxo-eicosatrienoyl-CoA ⇌ NADP(+) + 3-hydroxy-eicosatrienoyl-CoA in the intracellular. MNXR62733_i (EC 1.1.1.100), encoded by MetaCyc_GI00_2132_MONOMER.
- H(+) + NADPH + an acetoacetyl-[acp] ⇌ NADP(+) + a (R)-3-hydroxybutanoyl-[acp] in the intracellular. MNXR23861_i (EC 1.1.1.100), encoded by MetaCyc_GI00_2132_MONOMER.
- H(+) + NADPH + 3-oxo-docosapentaenoyl-CoA ⇌ NADP(+) + 3-hydroxy-docosapentaenoyl-CoA in the intracellular. MNXR62989_i (EC 1.1.1.100), encoded by MetaCyc_GI00_2132_MONOMER.
- 2 reduced ferredoxin + NADP(+) + H(+) ⇌ 2 oxidized ferredoxin + NADPH in the intracellular. RXN-14040, encoded by MetaCyc_GI00_859_MONOMER.
- H(+) + 2 reduced ferredoxin + NADP(+) ⇌ 2 oxidized ferredoxin + NADPH in the intracellular. Ferredoxin:NADP+ oxidoreductase (EC 1.18.1.2), no gene assigned.
- a cis-delta5-C24:1-[acp] + a malonyl-[acp] ⇌ a cis-delta7-3-oxo-C26:1-[acp] + CO(2) + holo-[acyl-carrier protein] in the intracellular. MNXR64045_i (EC 2.3.1.41), no gene assigned.
- a cis-delta11-3-oxo-C30:1-[acp] + CO(2) + holo-[acyl-carrier protein] ⇌ a cis-delta9-C28:1-[acp] + a malonyl-[acp] in the intracellular. MNXR64020_i (EC 2.3.1.41), no gene assigned.
- a cis-delta17-C36:1-[acp] + a malonyl-[acp] ⇌ a cis-delta19-3-oxo-C38:1-[acp] + CO(2) + holo-[acyl-carrier protein] in the intracellular. MNXR64009_i (EC 2.3.1.41), no gene assigned.
- a cis-delta15-C34:1-[acp] + a malonyl-[acp] ⇌ a cis-delta17-3-oxo-C36:1-[acp] + CO(2) + holo-[acyl-carrier protein] in the intracellular. MNXR64084_i (EC 2.3.1.41), no gene assigned.
- a 3-oxo-pimelyl-[acp] methyl ester + CO(2) + holo-[acyl-carrier protein] ⇌ a glutaryl-[acp] methyl ester + a malonyl-[acp] in the intracellular. MNXR37413_i (EC 2.3.1.41), no gene assigned.
- a cis-delta7-C26:1-[acp] + a malonyl-[acp] ⇌ a cis-delta9-3-oxo-C28:1-[acp] + CO(2) + holo-[acyl-carrier protein] in the intracellular. MNXR64033_i (EC 2.3.1.41), no gene assigned.
- CO(2) + a 3-oxo-hexanoyl-[acp] + holo-[acyl-carrier protein] ⇌ a butyryl-[acp] + a malonyl-[acp] in the intracellular. MNXR37880_i (EC 2.3.1.41), no gene assigned.
- H(+) + a butyryl-[acp] + malonyl-CoA ⇌ CoA + CO(2) + a 3-oxo-hexanoyl-[acp] in the intracellular. MNXR63792_i (EC 2.3.1.41), encoded by MetaCyc_GI00_148_MONOMER or MetaCyc_GI00_149_MONOMER or MetaCyc_GI00_3554_MONOMER.
- H(+) + a palmitoyl-[acp] + malonyl-CoA ⇌ a 3-oxo-stearoyl-[acp] + CoA + CO(2) in the intracellular. MNXR63788_i (EC 2.3.1.41), encoded by MetaCyc_GI00_148_MONOMER or MetaCyc_GI00_149_MONOMER or MetaCyc_GI00_3554_MONOMER.
- a palmitoyl-[acp] + a malonyl-[acp] ⇌ a 3-oxo-stearoyl-[acp] + CO(2) + holo-[acyl-carrier protein] in the intracellular. RXN3O-1803, no gene assigned.
- a cis-delta19-C38:1-[acp] + a malonyl-[acp] ⇌ a cis-delta21-3-oxo-C40:1-[acp] + CO(2) + holo-[acyl-carrier protein] in the intracellular. MNXR64018_i (EC 2.3.1.41), no gene assigned.
- CO(2) + a 3-oxo-dodecanoyl-[acp] + holo-[acyl-carrier protein] ⇌ a decanoyl-[acp] + a malonyl-[acp] in the intracellular. MNXR37883_i (EC 2.3.1.41), no gene assigned.
- H(+) + a decanoyl-[acp] + malonyl-CoA ⇌ CoA + CO(2) + a 3-oxo-dodecanoyl-[acp] in the intracellular. MNXR63795_i (EC 2.3.1.41), encoded by MetaCyc_GI00_148_MONOMER or MetaCyc_GI00_149_MONOMER or MetaCyc_GI00_3554_MONOMER.
- CoA + CO(2) + a 3-oxo-behenoyl-[acp] ⇌ icosanoyl-CoA(4-) + a malonyl-[acp] in the intracellular. MNXR24531_i (EC 2.3.1.41), encoded by MetaCyc_GI00_148_MONOMER or MetaCyc_GI00_149_MONOMER or MetaCyc_GI00_3554_MONOMER.
- CO(2) + a 3-oxo-myristoyl-[acp] + holo-[acyl-carrier protein] ⇌ a dodecanoyl-[acp] + a malonyl-[acp] in the intracellular. MNXR37884_i (EC 2.3.1.41), no gene assigned.
- H(+) + a dodecanoyl-[acp] + malonyl-CoA ⇌ CoA + CO(2) + a 3-oxo-myristoyl-[acp] in the intracellular. MNXR63796_i (EC 2.3.1.41), encoded by MetaCyc_GI00_148_MONOMER or MetaCyc_GI00_149_MONOMER or MetaCyc_GI00_3554_MONOMER.
- 2 H(+) + L-2-amino-3-oxobutanoate ⇌ ammonioacetone + CO(2) in the intracellular. R03758 (EC 1.1.1.103), no gene assigned.
- 2 H(+) + urea-1-carboxylate + ADP + phosphate ⇌ urea + CO(2) + H2O + ATP in the intracellular. MNXR11510_i (EC 6.3.4.6), no gene assigned.
- 1-palmitoyl-sn-glycerol 3-phosphate + a palmitoyl-[acp] ⇌ dipalmitoyl phosphatidate + holo-[acyl-carrier protein] in the intracellular. MNXR38007_i (EC 2.3.1.51), no gene assigned.
- 2 a biotinylated [BCCP monomer] ⇌ a biotinylated [BCCP dimer] in the intracellular. MNXR22800_i, no gene assigned.
- succinate(2-) + 4-methyl-3-oxoadipyl-CoA ⇌ 4-methyl-3-oxoadipate + succinyl-CoA in the intracellular. MNXR62144_i (EC 2.8.3.6), encoded by MetaCyc_GI00_3118_MONOMER or MetaCyc_GI00_3119_MONOMER.
- H2O + (S)-2,3,4,5-tetrahydrodipicolinate(2-) + succinyl-CoA ⇌ CoA + L-2-succinylamino-6-oxoheptanedioate(3-) in the intracellular. MNXR64196_i (EC 2.3.1.117), encoded by MetaCyc_GI00_1110_MONOMER.
- 3-oxoadipate + succinyl-CoA ⇌ 3-oxoadipyl-CoA(5-) + succinate(2-) in the intracellular. MNXR61631_i (EC 2.8.3.6), encoded by MetaCyc_GI00_3118_MONOMER or MetaCyc_GI00_3119_MONOMER.
- H(+) + alpha-D-glucose 6-phosphate(2-) + GDP-D-glucose ⇌ H(+) + GDP(2-) + alpha,alpha-trehalose 6-phosphate(2-) in the intracellular. MNXR61575_i (EC 2.4.1.36), no gene assigned.
- H(+) + a dolichyl phosphate + GDP-alpha-D-mannose ⇌ GDP(2-) + a dolichyl β-D-mannosyl phosphate in the intracellular. MNXR61591_i (EC 2.4.1.83), encoded by MetaCyc_GI00_2733_MONOMER.
- H(+) + (S)-lactate + GTP ⇌ H(+) + (2S)-2-phospholactate + GDP(2-) in the intracellular. MNXR54908_i, no gene assigned.
- H(+) + 1-phosphatidyl-myo-inositol 2-mannose + GDP(2-) ⇌ a 1-phosphatidyl-1D-myo-inositol + GDP-alpha-D-mannose in the intracellular. MNXR61585_i (EC 2.4.1.57), encoded by MetaCyc_GI00_3217_MONOMER.
- H(+) + guanosine 3',5'-bis(diphosphate) + AMP ⇌ ATP + GDP(2-) in the intracellular. MNXR55552_i (EC 2.7.6.5), encoded by MetaCyc_GI00_3204_MONOMER.
- H(+) + CoA + itaconate(2-) + GTP ⇌ itaconyl-CoA(5-) + GDP(2-) + phosphate in the intracellular. Itaconate:CoA ligase (GDP-forming) (EC 6.2.1.4), encoded by MetaCyc_GI00_4475_MONOMER.
- H2O + dGDP + an oxidized NrdH glutaredoxin-like protein ⇌ GDP(2-) + a reduced NrdH glutaredoxin-like protein in the intracellular. MNXR63988_i (EC 1.17.4.-), no gene assigned.
- H2O + dADP + an oxidized NrdH glutaredoxin-like protein ⇌ ADP + a reduced NrdH glutaredoxin-like protein in the intracellular. MNXR63987_i (EC 1.17.4.-), no gene assigned.
- CDP + an oxidized NrdH glutaredoxin-like protein ⇌ H2O + dCDP + a reduced NrdH glutaredoxin-like protein in the intracellular. MNXR62119_i (EC 1.17.4.-), no gene assigned.
- UDP + a reduced NrdH glutaredoxin-like protein ⇌ H2O + dUDP + an oxidized NrdH glutaredoxin-like protein in the intracellular. MNXR63986_i (EC 1.17.4.-), no gene assigned.
- H(+) + alpha,alpha-trehalose 6-phosphate(2-) + ADP ⇌ alpha-D-glucose 6-phosphate(2-) + ADP-D-glucose in the intracellular. MNXR22870_i (EC 2.4.1.-), no gene assigned.
- ADP + alpha-D-glucose ⇌ ADP-D-glucose + alpha-D-glucose in the intracellular. MNXR61972_i (EC 2.4.1.21), encoded by MetaCyc_GI00_1137_MONOMER.
- alpha-D-glucose ⇌ glycogen in the intracellular. MNXR61970_i (EC 2.4.1.18), encoded by MetaCyc_GI00_4152_MONOMER.
- limit dextrin + alpha-D-glucose 1-phosphate(2-) ⇌ glycogen + phosphate in the intracellular. MNXR61973_i (EC 2.4.1.1), encoded by MetaCyc_GI00_4148_MONOMER.
- alpha-maltotetraose + alpha-D-glucose 1-phosphate(2-) ⇌ glycogen + phosphate in the intracellular. MNXR37145_i (EC 2.4.1.1), encoded by MetaCyc_GI00_4148_MONOMER.
- H2O + glycogen ⇌ linear maltodextrin in the intracellular. MNXR63227_i (EC 3.2.1.68), encoded by MetaCyc_GI00_1986_MONOMER.
- linear maltodextrin ⇌ a maltooligosyl-trehalose in the intracellular. MNXR61837_i (EC 5.4.99.15), encoded by MetaCyc_GI00_1985_MONOMER.
- alpha,alpha-trehalose + linear maltodextrin ⇌ a maltooligosyl-trehalose in the intracellular. MNXR61690_i (EC 3.2.1.141), encoded by MetaCyc_GI00_1225_MONOMER or MetaCyc_GI00_1557_MONOMER or MetaCyc_GI00_1822_MONOMER or MetaCyc_GI00_1980_MONOMER or MetaCyc_GI00_2330_MONOMER or MetaCyc_GI00_3112_MONOMER or MetaCyc_GI00_3903_MONOMER or MetaCyc_GI00_4149_MONOMER or MetaCyc_GI00_4946_MONOMER.
- linear maltodextrin + phosphate ⇌ linear maltodextrin + alpha-D-glucose 1-phosphate(2-) in the intracellular. 1,4-alpha-D-Glucan:orthophosphate alpha-D-glucosyltransferase (EC 2.4.1.1), encoded by MetaCyc_GI00_4148_MONOMER.
- starch + H2O ⇌ D-glucopyranose + linear maltodextrin + beta-maltose in the intracellular. MNXR62565_i (EC 3.2.1.-), encoded by MetaCyc_GI00_1225_MONOMER or MetaCyc_GI00_1557_MONOMER or MetaCyc_GI00_1822_MONOMER or MetaCyc_GI00_2330_MONOMER or MetaCyc_GI00_3112_MONOMER or MetaCyc_GI00_3903_MONOMER or MetaCyc_GI00_4149_MONOMER or MetaCyc_GI00_4946_MONOMER.
- linear maltodextrin + alpha-D-glucose ⇌ linear maltodextrin + beta-maltose in the intracellular. MNXR62566_i (EC 2.4.1.25), encoded by MetaCyc_GI00_3126_MONOMER.
- alpha,alpha-trehalose ⇌ beta-maltose in the intracellular. MNXR36980_i (EC 5.4.99.16), encoded by MetaCyc_GI00_4150_MONOMER.
- H2O + alpha-maltotriose ⇌ beta-maltose + alpha-D-glucose in the intracellular. MNXR39720_i (EC 3.2.1.20), no gene assigned.
- starch + H2O ⇌ glucose + beta-maltose in the intracellular. MNXR61672_i (EC 3.2.1.1), encoded by MetaCyc_GI00_1225_MONOMER or MetaCyc_GI00_1557_MONOMER or MetaCyc_GI00_1822_MONOMER or MetaCyc_GI00_2330_MONOMER or MetaCyc_GI00_3112_MONOMER or MetaCyc_GI00_3903_MONOMER or MetaCyc_GI00_4149_MONOMER or MetaCyc_GI00_4946_MONOMER.
- beta-D-glucose + alpha-maltotetraose ⇌ alpha-maltotriose + beta-maltose in the intracellular. MNXR39730_i (EC 2.4.1.25), encoded by MetaCyc_GI00_3126_MONOMER.
- alpha-maltotriose + alpha-D-glucose 1-phosphate(2-) ⇌ alpha-maltotetraose + phosphate in the intracellular. MNXR39737_i (EC 2.4.1.1), encoded by MetaCyc_GI00_4148_MONOMER.
- H2O + limit dextrin ⇌ alpha-maltotetraose + a debranched limit dextrin in the intracellular. MNXR63884_i (EC 3.2.1.33), encoded by MetaCyc_GI00_1986_MONOMER.
- alpha-D-glucose 1-phosphate(2-) ⇌ a debranched limit dextrin + phosphate in the intracellular. MNXR37839_i (EC 2.4.1.1), encoded by MetaCyc_GI00_4148_MONOMER.
- beta-D-glucose + a debranched limit dextrin ⇌ a limit dextrin with short branches + H2O in the intracellular. MNXR19762_i (EC 3.2.1.33), no gene assigned.
- limit dextrin ⇌ a limit dextrin with short branches in the intracellular. MNXR63669_i (EC 2.4.1.25), encoded by MetaCyc_GI00_3126_MONOMER.
- alpha-maltotriose + glucan ⇌ D-glucopyranose + glucan in the intracellular. MNXR62592_i (EC 2.4.1.25), encoded by MetaCyc_GI00_3126_MONOMER.
- H(+) + UDP + alpha,alpha-trehalose ⇌ D-glucopyranose + UDP-D-glucose(2-) in the intracellular. MNXR63785_i, encoded by MetaCyc_GI00_4150_MONOMER.
- D-glucopyranose ⇌ keto-D-fructose in the intracellular. MNXR61962_i (EC 5.3.1.5), encoded by MetaCyc_GI00_3015_MONOMER.
- H(+) + ADP + beta-D-fructofuranose 6-phosphate(2-) ⇌ keto-D-fructose + ATP in the intracellular. MNXR37417_i (EC 2.7.1.4), encoded by MetaCyc_GI00_3971_MONOMER.
- cellulose + UDP ⇌ cellulose + UDP-D-glucose(2-) in the intracellular. MNXR61899_i (EC 2.4.1.12), encoded by MetaCyc_GI00_238_MONOMER.
- cellodextrin ⇌ cellulose + H2O in the intracellular. MNXR49662_i (EC 3.2.1.4), encoded by MetaCyc_GI00_92_MONOMER or MetaCyc_GI00_233_MONOMER or MetaCyc_GI00_237_MONOMER or MetaCyc_GI00_315_MONOMER or MetaCyc_GI00_399_MONOMER or MetaCyc_GI00_452_MONOMER or MetaCyc_GI00_1541_MONOMER or MetaCyc_GI00_2745_MONOMER.
- maltotetraose ⇌ cellulose + H2O in the intracellular. MNXR62578_i (EC 3.2.1.-), no gene assigned.
- a glucosylated glycogenin + UDP ⇌ a glucosylated glycogenin + UDP-D-glucose(2-) in the intracellular. MNXR63367_i (EC 2.4.1.11), encoded by MetaCyc_GI00_1137_MONOMER.
- alpha,alpha-trehalose + phosphate ⇌ alpha-D-glucose 1-phosphate(2-) + alpha-D-glucose in the intracellular. alpha,alpha-trehalose:phosphate alpha-D-glucosyltransferase (EC 2.4.1.231), encoded by MetaCyc_GI00_4150_MONOMER.
- phosphate + alpha-D-glucose ⇌ alpha-D-glucose 1-phosphate(2-) + alpha-D-glucose in the intracellular. MNXR63885_i (EC 2.4.1.1), encoded by MetaCyc_GI00_4148_MONOMER.
- H2O + alpha-D-glucose ⇌ alpha-maltose + alpha-D-glucose in the intracellular. MNXR63193_i (EC 3.2.1.2), encoded by MetaCyc_GI00_2661_MONOMER.
- H2O + alpha-D-glucose ⇌ alpha-maltohexaose + alpha-D-glucose in the intracellular. MNXR61734_i (EC 3.2.1.1, 3.2.1.98), encoded by MetaCyc_GI00_1225_MONOMER or MetaCyc_GI00_1557_MONOMER or MetaCyc_GI00_1822_MONOMER or MetaCyc_GI00_2330_MONOMER or MetaCyc_GI00_3112_MONOMER or MetaCyc_GI00_3903_MONOMER or MetaCyc_GI00_4149_MONOMER or MetaCyc_GI00_4946_MONOMER.
- H2O + alpha-D-glucose ⇌ alpha-maltopentaose + alpha-D-glucose in the intracellular. MNXR61869_i (EC 3.2.1.1), encoded by MetaCyc_GI00_1225_MONOMER or MetaCyc_GI00_1557_MONOMER or MetaCyc_GI00_1822_MONOMER or MetaCyc_GI00_2330_MONOMER or MetaCyc_GI00_3112_MONOMER or MetaCyc_GI00_3903_MONOMER or MetaCyc_GI00_4149_MONOMER or MetaCyc_GI00_4946_MONOMER.
- H2O + nigerose ⇌ 2 alpha-D-glucose in the intracellular. MNXR14470_i (EC 3.2.1.-, 3.2.1.20, 3.2.1.3), encoded by MetaCyc_GI00_92_MONOMER or MetaCyc_GI00_233_MONOMER or MetaCyc_GI00_237_MONOMER or MetaCyc_GI00_315_MONOMER or MetaCyc_GI00_399_MONOMER or MetaCyc_GI00_452_MONOMER or MetaCyc_GI00_1541_MONOMER or MetaCyc_GI00_2745_MONOMER.
- a long-linear glucan + alpha-D-glucose ⇌ a short glucan in the intracellular. MNXR22483_i (EC 2.4.1.25), encoded by MetaCyc_GI00_3126_MONOMER.
- H2O + a long-linear glucan ⇌ a short glucan in the intracellular. MNXR22480_i (EC 3.2.1.1), encoded by MetaCyc_GI00_1225_MONOMER or MetaCyc_GI00_1557_MONOMER or MetaCyc_GI00_1822_MONOMER or MetaCyc_GI00_2330_MONOMER or MetaCyc_GI00_3112_MONOMER or MetaCyc_GI00_3903_MONOMER or MetaCyc_GI00_4149_MONOMER or MetaCyc_GI00_4946_MONOMER.
- a long-linear glucan + phosphate ⇌ a long-linear glucan + alpha-D-glucose 1-phosphate(2-) in the intracellular. MNXR37629_i (EC 2.4.1.1), encoded by MetaCyc_GI00_4148_MONOMER.
- a linear malto-oligosaccharide + phosphate ⇌ a linear malto-oligosaccharide + alpha-D-glucose 1-phosphate(2-) in the intracellular. MNXR37560_i (EC 2.4.1.1), encoded by MetaCyc_GI00_4148_MONOMER.
- beta-D-glucose 1-phosphate(2-) ⇌ alpha-D-glucose 1-phosphate(2-) in the intracellular. MNXR37313_i, no gene assigned.
- beta-D-glucose + alpha-D-glucose 1-phosphate(2-) ⇌ beta-cellobiose + phosphate in the intracellular. MNXR37050_i (EC 2.4.1.20), no gene assigned.
- H2O + cellodextrin ⇌ beta-cellobiose in the intracellular. MNXR36908_i (EC 3.2.1.176, 3.2.1.91), encoded by MetaCyc_GI00_240_MONOMER.
- H2O + maltotetraose ⇌ 2 beta-cellobiose in the intracellular. MNXR62577_i (EC 3.2.1.-, 3.2.1.91), no gene assigned.
- cellodextrin + phosphate ⇌ a 1,4-β-D-glucan + alpha-D-glucose 1-phosphate(2-) in the intracellular. MNXR37051_i (EC 2.4.1.49), encoded by MetaCyc_GI00_4964_MONOMER.
- 2 H(+) + AMP + NMNH ⇌ NADH(2-) + H2O in the intracellular. MNXR9877_i (EC 3.6.1.18, 3.6.1.22, 3.6.1.9), encoded by MetaCyc_GI00_3320_MONOMER.
- H(+) + S-adenosyl-L-homocysteine + ubiquinol-8 ⇌ S-adenosyl-L-methionine + 3-demethylubiquinol-8 in the intracellular. MNXR1632_i (EC 2.1.1.64), encoded by MetaCyc_GI00_1502_MONOMER or MetaCyc_GI00_3322_MONOMER.
- a biotinylated [BCCP monomer] + diphosphate(3-) + AMP ⇌ a [biotin-carboxyl-carrier protein monomer] + ATP + biotin in the intracellular. MNXR20176_i (EC 6.3.4.15), encoded by MetaCyc_GI00_4415_MONOMER.
- diphosphate(3-) + CMP-N-acyl-beta-neuraminate ⇌ N-acylneuraminate + CTP(3-) in the intracellular. CTP:N-acylneuraminate cytidylyltransferase (EC 2.7.7.43), encoded by MetaCyc_GI00_4384_MONOMER.